One subsystem of AGORA2 Staphylococcus epidermidis VCU109, a genome-scale metabolic model of Staphylococcus epidermidis VCU109, version 2.01: 7 reactions and 9 genes.

- 2-(Acetamidomethylene)succinate + 2 H2O + H+ -> Acetate + CO2 + Ammonium + Succinic semialdehyde in the cytosol. 2-(Acetamidomethylene)succinate amidohydrolase (deaminating,decarboxylating), encoded by EQW00_RS07275.
- H2O + O-Phospho-4-hydroxy-L-threonine -> 4-Hydroxy-L-threonine + phosphate in the cytosol. 4-Hydroxy-L-threonine synthase (EC 4.2.3.1), encoded by WP_001829478.1 or SEVCU107_RS09380.
- 4-Phospho-D-erythronate + NAD+ <-> H+ + NADH + 2-Oxo-3-hydroxy-4-phosphobutanoate in the cytosol. Erythronate 4-phosphate (4per) dehydrogenase (EC 1.1.1.290), encoded by 904330.3.211_4.peg.
- Glyceraldehyde 3-phosphate + L-glutamine + D-ribulose 5-phosphate(2-) -> L-glutamate + 3 H2O + H+ + phosphate + Pyridoxal 5-phosphate in the cytosol. Pyridoxine biosynthesis glutamine amidotransferase (EC 2.4.2.-), encoded by SEVCU107_RS10640 or SEVCU107_RS10635.
- ATP + Pyridoxamine -> ADP + H+ + Pyridoxamine 5-phosphate in the cytosol. Pyridoxamine Kinase (EC 2.7.1.35), encoded by SEVCU107_RS09385 or WP_002439626.1.
- ATP + Pyridoxal -> ADP + H+ + Pyridoxal 5-phosphate in the cytosol. Pyridoxal Kinase (EC 2.7.1.35), encoded by 904330.3.1395_12.peg.
- ATP + Pyridoxine -> ADP + H+ + Pyridoxine 5-phosphate in the cytosol. Pyridoxine Kinase (EC 2.7.1.35), encoded by WP_002439626.1 or SEVCU107_RS09385.

Genes: EQW00_RS07275, WP_001829478.1, SEVCU107_RS09380, 904330.3.211_4.peg, SEVCU107_RS10640, SEVCU107_RS10635, SEVCU107_RS09385, WP_002439626.1, 904330.3.1395_12.peg

Subsystem: Vitamin B6 metabolism